One subsystem of 1496.5986.PATRIC.KEGGprot.bhi (csbl/cdifficile_diet_interactions), a genome-scale metabolic model of an organism or community that the file does not name: 13 reactions and 7 genes.
The model file names no subsystems; reactions are grouped by the subsystem or pathway that their identifiers have in BiGG, VMH, KEGG or MetaCyc, so a group may be only a fragment of its pathway.
Identifiers like cdf:CD630_20140 are KEGG genes, often of other species, which seem to stand in for this genome's matching genes.

1. Dihydroxy-Acid Dehydratase, EC 4.2.1.9
   2,3-Dihydroxy-3-methylvalerate -> 3MOP + H2O  (cytosol)
   Genes: cdf:CD630_20140

2. (R)-2-Methylmalate Hydro-Lyase, EC 4.2.1.35
   D-Citramalate <-> H2O + Citraconate  (cytosol)
   Genes: cdf:CD630_09900 or cdf:CD630_09910

3. 2-methylmaleate hydratase
   Citraconate + H2O <-> D-erythro-3-Methylmalate  (cytosol)
   Genes: cdf:CD630_09900 or cdf:CD630_09910

4. (2R,3S)-3-methylmalate:NAD+ oxidoreductase, EC 1.1.1.85
   NAD + D-erythro-3-Methylmalate -> NADH + CO2 + 2-Oxobutyrate  (cytosol)
   Genes: cdf:CD630_09920

5. Acetolactate Synthase, EC 2.2.1.6
   Pyruvate + H+ + 2-Oxobutyrate <-> CO2 + 2-Aceto-2-hydroxybutanoate  (cytosol)
   Genes: cdf:CD630_15660

6. (S)-2-Aceto-2-hydroxybutanoate:NADP+ oxidoreductase (isomerizing), EC 1.1.1.86, 5.4.99.3
   2-Aceto-2-hydroxybutanoate <-> (R)-3-Hydroxy-3-methyl-2-oxopentanoate  (cytosol)
   Genes: cdc:CD196_1436

7. (R)-2,3-Dihydroxy-3-methylpentanoate:NADP+ oxidoreductase, EC 1.1.1.86
   NADP + 2,3-Dihydroxy-3-methylvalerate <-> NADPH + H+ + (R)-3-Hydroxy-3-methyl-2-oxopentanoate  (cytosol)
   Genes: cdc:CD196_1436

8. Isopropylmalate Isomerase, EC 4.2.1.33
   3-Isopropylmalate <-> H2O + 2-Isopropylmaleate  (cytosol)
   Genes: cdf:CD630_09900 or cdf:CD630_09910

9. Isopropylmalate Isomerase, EC 4.2.1.33
   2-Isopropylmalate <-> 2-Isopropylmaleate + H2O  (cytosol)
   Genes: cdf:CD630_09900 or cdf:CD630_09910

10. 2-Isopropylmalate Synthase, EC 2.3.3.13, 4.1.3.12
   H2O + Acetyl-CoA + 3-Methyl-2-oxobutanoate -> CoA + H+ + 2-Isopropylmalate  (cytosol)
   Genes: cdf:CD630_09890

11. (S)-2-Acetolactate methylmutase, EC 1.1.1.86, 5.4.99.3
   (2S)-2-hydroxy-2-methyl-3-oxobutanoate <-> 2-Oxo-3-hydroxyisovalerate  (cytosol)
   Genes: cdc:CD196_1436

12. (R)-2,3-Dihydroxy-3-methylbutanoate:NADP+ oxidoreductase, EC 1.1.1.86
   NADP + 2,3-Dihydroxy-isovalerate <-> NADPH + H+ + 2-Oxo-3-hydroxyisovalerate  (cytosol)
   Genes: cdc:CD196_1436

13. (2R,3S)-3-isopropylmalate:NAD+ oxidoreductase, EC 1.1.1.85
   NAD + 3-Isopropylmalate <-> 2-isopropyl-3-oxosuccinate + NADH + H+  (cytosol)
   Genes: cdf:CD630_09920

Genes: cdf:CD630_20140, cdf:CD630_09900, cdf:CD630_09910, cdf:CD630_09890, cdc:CD196_1436, cdf:CD630_15660, cdf:CD630_09920

Subsystem: Valine, leucine and isoleucine biosynthesis